A KEGG organism pathway
Organism: Hyphomicrobium denitrificans 1NES1 (Prokaryotes > Bacteria > Alphaproteobacteria > Hyphomicrobium)
The steps and any description are KEGG's general ones. This genome's genes are matched to them by orthology.
Only part of this genome's gene assignments is listed here.

## Reactions
- 5-Fluoromuconolactone => 2-Maleylacetate. 5-Fluoromuconolactone + H2O <=> 2-Maleylacetate + Hydrofluoric acid (R08120, EC 3.1.1.45). Catalysed by carboxymethylenebutenolidase: HYPDE_34443, HYPDE_37703.
- 4-Fluoromuconolactone => 2-Maleylacetate. 4-Fluoromuconolactone + H2O <=> 2-Maleylacetate + Hydrofluoric acid (R08121, EC 3.1.1.45). Catalysed by carboxymethylenebutenolidase: HYPDE_34443, HYPDE_37703.

Name of this pathway: Fluorobenzoate degradation - Hyphomicrobium denitrificans 1NES1
KEGG pathway hdt00364
Class: Metabolism > Xenobiotics biodegradation and metabolism
